Microbial metabolism in diverse environments - Shewanella baltica OS117 (part 1 of 2)
KEGG pathway sbs01120
Organism: Shewanella baltica OS117 (Prokaryotes > Bacteria > other Gammaproteobacteria > Shewanella)
The steps and any description are KEGG's general ones. This genome's genes are matched to them by orthology.
Only part of this genome's gene assignments is listed here.
Class: Pathway map

Pentose phosphate pathway (Pentose phosphate cycle) (module M00004, complete in this genome):
1. beta-D-Glucose 6-phosphate <=> D-Glucono-1,5-lactone 6-phosphate. beta-D-Glucose 6-phosphate + NADP+ <=> D-Glucono-1,5-lactone 6-phosphate + NADPH + H+ (R02736, EC 1.1.1.363, 1.1.1.49). Catalysed by glucose-6-phosphate 1-dehydrogenase: Sbal117_2364. Alternatively: beta-D-Glucose 6-phosphate + NAD+ <=> D-Glucono-1,5-lactone 6-phosphate + NADH + H+ (R10907, EC 1.1.1.363). Catalysed by glucose-6-phosphate 1-dehydrogenase: Sbal117_2364.
2. D-Glucono-1,5-lactone 6-phosphate <=> 6-Phospho-D-gluconate. D-Glucono-1,5-lactone 6-phosphate + H2O <=> 6-Phospho-D-gluconate (R02035, EC 3.1.1.31). Catalysed by 6-phosphogluconolactonase: Sbal117_2363.
3. 6-Phospho-D-gluconate <=> D-Ribulose 5-phosphate. 6-Phospho-D-gluconate + NADP+ <=> D-Ribulose 5-phosphate + CO2 + NADPH + H+ (R01528, EC 1.1.1.44). Catalysed by 6-phosphogluconate dehydrogenase: Sbal117_2964. Alternatively: 6-Phospho-D-gluconate + NAD+ <=> D-Ribulose 5-phosphate + CO2 + NADH + H+ (R10221, EC 1.1.1.343). Catalysed by 6-phosphogluconate dehydrogenase: Sbal117_2964.
4. D-Ribulose 5-phosphate <=> D-Xylulose 5-phosphate (R01529, EC 5.1.3.1). Catalysed by ribulose-phosphate 3-epimerase: Sbal117_4263.
5. From the product of step 3: D-Ribulose 5-phosphate <=> D-Ribose 5-phosphate. D-Ribose 5-phosphate <=> D-Ribulose 5-phosphate (R01056, EC 5.3.1.6). Catalysed by ribose 5-phosphate isomerase A: Sbal117_3432.
6. D-Ribose 5-phosphate + D-Xylulose 5-phosphate <=> Sedoheptulose 7-phosphate + D-Glyceraldehyde 3-phosphate. Sedoheptulose 7-phosphate + D-Glyceraldehyde 3-phosphate <=> D-Ribose 5-phosphate + D-Xylulose 5-phosphate (R01641, EC 2.2.1.1). Catalysed by transketolase: Sbal117_0922.
7. Sedoheptulose 7-phosphate + D-Glyceraldehyde 3-phosphate <=> D-Erythrose 4-phosphate + D-Fructose 6-phosphate (R08575, EC 2.2.1.2). Catalysed by transaldolase: Sbal117_1148.
8. D-Erythrose 4-phosphate + D-Xylulose 5-phosphate <=> D-Fructose 6-phosphate + D-Glyceraldehyde 3-phosphate. D-Fructose 6-phosphate + D-Glyceraldehyde 3-phosphate <=> D-Erythrose 4-phosphate + D-Xylulose 5-phosphate (R01067, EC 2.2.1.1). Catalysed by transketolase: Sbal117_0922.
9. D-Fructose 6-phosphate <=> alpha-D-Glucose 6-phosphate. alpha-D-Glucose 6-phosphate <=> D-Fructose 6-phosphate (R13199, EC 5.3.1.9). Catalysed by glucose-6-phosphate isomerase: Sbal117_1147.
10. alpha-D-Glucose 6-phosphate <=> beta-D-Glucose 6-phosphate (R02739, EC 5.1.3.15, 5.3.1.9). Catalysed by glucose-6-phosphate 1-epimerase: Sbal117_1840; glucose-6-phosphate isomerase: Sbal117_1147.

Methylcitrate cycle (module M00982, complete in this genome):
1. Oxaloacetate + Propanoyl-CoA <=> 2-Methylcitrate. 2-Methylcitrate + CoA <=> Propanoyl-CoA + Oxaloacetate + H2O (R00931, EC 2.3.3.5). Catalysed by 2-methylcitrate synthase: Sbal117_4205.
2. 2-Methylcitrate <=> 2-Methyl-trans-aconitate. 2-Methylcitrate <=> 2-Methyl-trans-aconitate + H2O (R11263, EC 4.2.1.117). Catalysed by 2-methylcitrate dehydratase (2-methyl-trans-aconitate forming): Sbal117_4206.
3. 2-Methyl-trans-aconitate <=> (Z)-But-2-ene-1,2,3-tricarboxylate (R11264, EC 5.3.3.-). Catalysed by 2-methylaconitate isomerase: Sbal117_4207.
4. (Z)-But-2-ene-1,2,3-tricarboxylate <=> (2S,3R)-3-Hydroxybutane-1,2,3-tricarboxylate. (2S,3R)-3-Hydroxybutane-1,2,3-tricarboxylate <=> (Z)-But-2-ene-1,2,3-tricarboxylate + H2O (R04425, EC 4.2.1.99). Catalysed by aconitate hydratase 2 / 2-methylisocitrate dehydratase: Sbal117_4064.
5. (2S,3R)-3-Hydroxybutane-1,2,3-tricarboxylate <=> Succinate. (2S,3R)-3-Hydroxybutane-1,2,3-tricarboxylate <=> Pyruvate + Succinate (R00409, EC 4.1.3.30). Catalysed by isocitrate/methylisocitrate lyase: Sbal117_1421; methylisocitrate lyase: Sbal117_4204.
6. Succinate <=> Fumarate. Quinone + Succinate <=> Hydroquinone + Fumarate (R02164, EC 1.3.5.1). Catalysed by succinate dehydrogenase flavoprotein subunit: Sbal117_3904, Sbal117_4094; succinate dehydrogenase flavoprotein subunit: Sbal117_2654; succinate dehydrogenase iron-sulfur subunit: Sbal117_2653; succinate dehydrogenase cytochrome b subunit: Sbal117_2656; succinate dehydrogenase membrane anchor subunit: Sbal117_2655; succinate dehydrogenase iron-sulfur subunit: Sbal117_3905, Sbal117_4093; succinate dehydrogenase subunit C: Sbal117_3903, Sbal117_4095, Sbal117_4096.
7. Fumarate <=> (S)-Malate. (S)-Malate <=> Fumarate + H2O (R01082, EC 4.2.1.2). Catalysed by fumarate hydratase, class I: Sbal117_2037; fumarate hydratase, class II: Sbal117_3958.
8. (S)-Malate <=> Oxaloacetate. (S)-Malate + NAD+ <=> Oxaloacetate + NADH + H+ (R00342, EC 1.1.1.37). Catalysed by malate dehydrogenase: Sbal117_0746.

Entner-Doudoroff pathway, glucose-6P => glyceraldehyde-3P + pyruvate (module M00008, complete in this genome):
1. beta-D-Glucose 6-phosphate <=> D-Glucono-1,5-lactone 6-phosphate. Reaction R02736 (Sbal117_2364), as in step 1 of module M00004.
2. D-Glucono-1,5-lactone 6-phosphate <=> 6-Phospho-D-gluconate. Reaction R02035 (Sbal117_2363), as in step 2 of module M00004.
3. 6-Phospho-D-gluconate <=> 2-Dehydro-3-deoxy-6-phospho-D-gluconate. 6-Phospho-D-gluconate <=> 2-Dehydro-3-deoxy-6-phospho-D-gluconate + H2O (R02036, EC 4.2.1.12). Catalysed by phosphogluconate dehydratase: Sbal117_2362.
4. 2-Dehydro-3-deoxy-6-phospho-D-gluconate <=> D-Glyceraldehyde 3-phosphate + Pyruvate (R05605, EC 4.1.2.14). Catalysed by 2-dehydro-3-deoxyphosphogluconate aldolase / (4S)-4-hydroxy-2-oxoglutarate aldolase: Sbal117_2361.

Assimilatory sulfate reduction, sulfate => H2S (module M00176, complete in this genome):
1. Sulfate <=> Adenylyl sulfate. ATP + Sulfate <=> Diphosphate + Adenylyl sulfate (R00529, EC 2.7.7.4). Catalysed by sulfate adenylyltransferase subunit 1: Sbal117_3547; sulfate adenylyltransferase subunit 2: Sbal117_3548.
2. Adenylyl sulfate <=> 3'-Phosphoadenylyl sulfate. ATP + Adenylyl sulfate <=> ADP + 3'-Phosphoadenylyl sulfate (R00509, EC 2.7.1.25). Catalysed by adenylylsulfate kinase: Sbal117_3545.
3. 3'-Phosphoadenylyl sulfate <=> Sulfite. Thioredoxin + 3'-Phosphoadenylyl sulfate <=> Thioredoxin disulfide + Sulfite + Adenosine 3',5'-bisphosphate (R02021, EC 1.8.4.8). Catalysed by phosphoadenosine phosphosulfate reductase: Sbal117_3555.
4. Sulfite <=> Hydrogen sulfide. Hydrogen sulfide + 3 NADP+ + 3 H2O <=> Sulfite + 3 NADPH + 3 H+ (R00858, EC 1.8.1.2). Catalysed by sulfite reductase (NADPH) flavoprotein alpha-component: Sbal117_3557; sulfite reductase (NADPH) hemoprotein beta-component: Sbal117_3556.

Phosphate acetyltransferase-acetate kinase pathway, acetyl-CoA => acetate (module M00579, complete in this genome):
1. Acetyl-CoA <=> Acetyl phosphate. Acetyl-CoA + Orthophosphate <=> CoA + Acetyl phosphate (R00230, EC 2.3.1.8). Catalysed by phosphate acetyltransferase: Sbal117_2807.
2. Acetyl phosphate <=> Acetate. ATP + Acetate <=> ADP + Acetyl phosphate (R00315, EC 2.7.2.1). Catalysed by acetate kinase: Sbal117_2806.

Reductive pentose phosphate cycle (Calvin cycle) (module M00165, partly present):
1. CO2 + D-Ribulose 1,5-bisphosphate <=> 3-Phospho-D-glycerate. Reaction R00024.
2. 3-Phospho-D-glycerate <=> 3-Phospho-D-glyceroyl phosphate. ATP + 3-Phospho-D-glycerate <=> ADP + 3-Phospho-D-glyceroyl phosphate (R01512, EC 2.7.2.3). Catalysed by phosphoglycerate kinase: Sbal117_0924.
3. 3-Phospho-D-glyceroyl phosphate <=> D-Glyceraldehyde 3-phosphate. D-Glyceraldehyde 3-phosphate + Orthophosphate + NAD+ <=> 3-Phospho-D-glyceroyl phosphate + NADH + H+ (R01061, EC 1.2.1.12). Catalysed by glyceraldehyde 3-phosphate dehydrogenase (phosphorylating): Sbal117_2339, Sbal117_2341.
4. D-Glyceraldehyde 3-phosphate <=> Glycerone phosphate (R01015, EC 5.3.1.1). Catalysed by triosephosphate isomerase (TIM): Sbal117_3379.
5. D-Glyceraldehyde 3-phosphate + Glycerone phosphate <=> D-Fructose 1,6-bisphosphate. D-Fructose 1,6-bisphosphate <=> Glycerone phosphate + D-Glyceraldehyde 3-phosphate (R01068, EC 4.1.2.13). Catalysed by fructose-bisphosphate aldolase, class II: Sbal117_0925.
6. D-Fructose 1,6-bisphosphate <=> D-Fructose 6-phosphate. D-Fructose 1,6-bisphosphate + H2O <=> D-Fructose 6-phosphate + Orthophosphate (R00762, EC 3.1.3.11). Catalysed by fructose-1,6-bisphosphatase I: Sbal117_0708.
7. D-Fructose 6-phosphate + D-Glyceraldehyde 3-phosphate <=> D-Erythrose 4-phosphate + D-Xylulose 5-phosphate. Reaction R01067 (Sbal117_0922), as in step 8 of module M00004.
8. D-Erythrose 4-phosphate + Glycerone phosphate <=> Sedoheptulose 1,7-bisphosphate. Sedoheptulose 1,7-bisphosphate <=> Glycerone phosphate + D-Erythrose 4-phosphate (R01829, EC 4.1.2.13). Catalysed by fructose-bisphosphate aldolase, class II: Sbal117_0925.
9. From the product of step 7: D-Erythrose 4-phosphate + D-Fructose 6-phosphate <=> Sedoheptulose 7-phosphate + D-Glyceraldehyde 3-phosphate. Reaction R08575 (Sbal117_1148), as in step 7 of module M00004.
10. From the product of step 8: Sedoheptulose 1,7-bisphosphate <=> Sedoheptulose 7-phosphate. Reaction R01845.
11. Sedoheptulose 7-phosphate + D-Glyceraldehyde 3-phosphate <=> D-Ribose 5-phosphate + D-Xylulose 5-phosphate. Reaction R01641 (Sbal117_0922), as in step 6 of module M00004.
12. D-Ribose 5-phosphate <=> D-Ribulose 5-phosphate. Reaction R01056 (Sbal117_3432), as in step 5 of module M00004.
13. From the product of step 11: D-Xylulose 5-phosphate <=> D-Ribulose 5-phosphate. Reaction R01529 (Sbal117_4263), as in step 4 of module M00004.
14. D-Ribulose 5-phosphate <=> D-Ribulose 1,5-bisphosphate. ATP + D-Ribulose 5-phosphate <=> ADP + D-Ribulose 1,5-bisphosphate (R01523, EC 2.7.1.19). Catalysed by phosphoribulokinase: Sbal117_3629.

Reductive citrate cycle (Arnon-Buchanan cycle) (module M00173, partly present):
1. Acetyl-CoA <=> Pyruvate. Reaction R01196 or R10866.
2. Pyruvate <=> Phosphoenolpyruvate. ATP + Pyruvate + H2O <=> AMP + Phosphoenolpyruvate + Orthophosphate (R00199, EC 2.7.9.2). Catalysed by pyruvate, water dikinase: Sbal117_2624.
3. Phosphoenolpyruvate <=> Oxaloacetate. Orthophosphate + Oxaloacetate <=> H2O + Phosphoenolpyruvate + CO2 (R00345, EC 4.1.1.31). Catalysed by phosphoenolpyruvate carboxylase: Sbal117_4281.
4. Oxaloacetate <=> (S)-Malate. Reaction R00342 (Sbal117_0746), as in step 8 of module M00982.
5. (S)-Malate <=> Fumarate. Reaction R01082 (Sbal117_2037, Sbal117_3958), as in step 7 of module M00982.
6. Fumarate <=> Succinate. Reaction R02164 (Sbal117_3904, Sbal117_4094, Sbal117_2654, Sbal117_2653, Sbal117_2656, Sbal117_2655, Sbal117_3905, Sbal117_4093, Sbal117_3903, Sbal117_4095, Sbal117_4096), as in step 6 of module M00982.
7. Succinate <=> Succinyl-CoA. ATP + Succinate + CoA <=> ADP + Orthophosphate + Succinyl-CoA (R00405, EC 6.2.1.5). Catalysed by succinyl-CoA synthetase alpha subunit: Sbal117_2649; succinyl-CoA synthetase beta subunit: Sbal117_2650.
8. Succinyl-CoA <=> 2-Oxoglutarate. Reaction R01197.
9. 2-Oxoglutarate <=> Isocitrate. Isocitrate + NADP+ <=> 2-Oxoglutarate + CO2 + NADPH + H+ (R00267, EC 1.1.1.42). Catalysed by isocitrate dehydrogenase: Sbal117_2611.
10. Isocitrate <=> cis-Aconitate. Isocitrate <=> cis-Aconitate + H2O (R01900, EC 4.2.1.3). Catalysed by aconitate hydratase 2 / 2-methylisocitrate dehydratase: Sbal117_4064.
11. cis-Aconitate <=> Citrate. Citrate <=> cis-Aconitate + H2O (R01325, EC 4.2.1.3). Catalysed by aconitate hydratase 2 / 2-methylisocitrate dehydratase: Sbal117_4064.
12. Citrate <=> (3S)-Citryl-CoA. Reaction R01322.
13. (3S)-Citryl-CoA <=> Oxaloacetate + Acetyl-CoA. Reaction R00354.

Formaldehyde assimilation, serine pathway (module M00346, partly present):
1. Glycine <=> L-Serine. 5,10-Methylenetetrahydrofolate + Glycine + H2O <=> Tetrahydrofolate + L-Serine (R00945, EC 2.1.2.1). Catalysed by glycine hydroxymethyltransferase: Sbal117_3300.
2. L-Serine <=> Hydroxypyruvate. L-Serine + Glyoxylate <=> Hydroxypyruvate + Glycine (R00588, EC 2.6.1.45). Catalysed by alanine-glyoxylate transaminase / serine-glyoxylate transaminase / serine-pyruvate transaminase: Sbal117_4185.
3. Hydroxypyruvate <=> D-Glycerate. D-Glycerate + NAD+ <=> Hydroxypyruvate + NADH + H+ (R01388, EC 1.1.1.29). Catalysed by glycerate dehydrogenase: Sbal117_1085.
4. D-Glycerate <=> 2-Phospho-D-glycerate. D-Glycerate + ATP <=> 2-Phospho-D-glycerate + ADP (R08572, EC 2.7.1.165). Catalysed by glycerate 2-kinase: Sbal117_1684.
5. 2-Phospho-D-glycerate <=> Phosphoenolpyruvate. 2-Phospho-D-glycerate <=> Phosphoenolpyruvate + H2O (R00658, EC 4.2.1.11). Catalysed by enolase 1/2/3: Sbal117_3268.
6. Phosphoenolpyruvate <=> Oxaloacetate. Reaction R00345 (Sbal117_4281), as in step 3 of module M00173.
7. Oxaloacetate <=> (S)-Malate. Reaction R00342 (Sbal117_0746), as in step 8 of module M00982.
8. (S)-Malate <=> L-Malyl-CoA. Reaction R01256.
9. L-Malyl-CoA <=> Glyoxylate. Reaction R00473.
10. Glyoxylate <=> Glycine. Reaction R00588 (Sbal117_4185), as in step 2 of module M00346.

Further reactions:
  Acetyl-CoA <=> Malonyl-CoA. ATP + Acetyl-CoA + HCO3- <=> ADP + Orthophosphate + Malonyl-CoA (R00742, EC 6.4.1.2). Catalysed by acetyl-CoA carboxylase biotin carboxyl carrier protein: Sbal117_0572.
  3-Hydroxypropionyl-CoA <=> Propenoyl-CoA. 3-Hydroxypropionyl-CoA <=> Propenoyl-CoA + H2O (R03045, EC 4.2.1.17). Catalysed by 3-hydroxyacyl-CoA dehydrogenase / enoyl-CoA hydratase / 3-hydroxybutyryl-CoA epimerase: Sbal117_2899; 3-hydroxyacyl-CoA dehydrogenase / enoyl-CoA hydratase / 3-hydroxybutyryl-CoA epimerase / enoyl-CoA isomerase: Sbal117_0021.
  Propenoyl-CoA <=> Propanoyl-CoA. Propanoyl-CoA + NADP+ <=> Propenoyl-CoA + NADPH + H+ (R00919, EC 1.3.1.-). Catalysed by acrylyl-CoA reductase (NADPH): Sbal117_0352.
  Crotonoyl-CoA <=> (S)-3-Hydroxybutanoyl-CoA. (S)-3-Hydroxybutanoyl-CoA <=> Crotonoyl-CoA + H2O (R03026, EC 4.2.1.17). Catalysed by 3-hydroxyacyl-CoA dehydrogenase / enoyl-CoA hydratase / 3-hydroxybutyryl-CoA epimerase: Sbal117_2899; 3-hydroxyacyl-CoA dehydrogenase / enoyl-CoA hydratase / 3-hydroxybutyryl-CoA epimerase / enoyl-CoA isomerase: Sbal117_0021.
  (S)-3-Hydroxybutanoyl-CoA <=> Acetoacetyl-CoA. (S)-3-Hydroxybutanoyl-CoA + NAD+ <=> Acetoacetyl-CoA + NADH + H+ (R01975, EC 1.1.1.35). Catalysed by 3-hydroxyacyl-CoA dehydrogenase / enoyl-CoA hydratase / 3-hydroxybutyryl-CoA epimerase: Sbal117_2899; 3-hydroxyacyl-CoA dehydrogenase / enoyl-CoA hydratase / 3-hydroxybutyryl-CoA epimerase / enoyl-CoA isomerase: Sbal117_0021.
  Acetoacetyl-CoA <=> Acetyl-CoA. 2 Acetyl-CoA <=> CoA + Acetoacetyl-CoA (R00238, EC 2.3.1.16, 2.3.1.9). Catalysed by acetyl-CoA C-acetyltransferase: Sbal117_1605; acetyl-CoA acyltransferase: Sbal117_0020, Sbal117_2900.
  Acetaldehyde <=> Acetyl-CoA. Acetaldehyde + CoA + NAD+ <=> Acetyl-CoA + NADH + H+ (R00228, EC 1.2.1.10). Catalysed by acetaldehyde dehydrogenase / alcohol dehydrogenase: Sbal117_2041.
  Oxaloacetate + Acetyl-CoA <=> Citrate. Citrate + CoA <=> Acetyl-CoA + H2O + Oxaloacetate (R00351, EC 2.3.3.1, 2.3.3.5). Catalysed by citrate synthase: Sbal117_2657; 2-methylcitrate synthase: Sbal117_4205.
  Isocitrate <=> Oxalosuccinate. Isocitrate + NADP+ <=> Oxalosuccinate + NADPH + H+ (R01899, EC 1.1.1.42). Catalysed by isocitrate dehydrogenase: Sbal117_2611.
  Oxalosuccinate <=> 2-Oxoglutarate. Oxalosuccinate <=> 2-Oxoglutarate + CO2 (R00268, EC 1.1.1.42). Catalysed by isocitrate dehydrogenase: Sbal117_2611.
  2-Oxoglutarate <=> L-Glutamate. L-Glutamate + NADP+ + H2O <=> 2-Oxoglutarate + Ammonia + NADPH + H+ (R00248, EC 1.4.1.13). Catalysed by glutamate synthase (NADPH) large chain: Sbal117_1279; glutamate synthase (NADPH) small chain: Sbal117_1278.
  5-Aminopentanoate <=> 5-Oxopentanoate. 5-Aminopentanoate + 2-Oxoglutarate <=> 5-Oxopentanoate + L-Glutamate (R02274, EC 2.6.1.48). Catalysed by 4-aminobutyrate aminotransferase / (S)-3-amino-2-methylpropionate transaminase / 5-aminovalerate transaminase: Sbal117_1216.
  5-Oxopentanoate <=> Glutarate. 5-Oxopentanoate + NAD+ + H2O <=> Glutarate + NADH + H+ (R02401, EC 1.2.1.20). Catalysed by succinate-semialdehyde dehydrogenase / glutarate-semialdehyde dehydrogenase: Sbal117_1215, Sbal117_3496.
  5-Carboxy-2-pentenoyl-CoA <=> (3S)-3-Hydroxyadipyl-CoA. 5-Carboxy-2-pentenoyl-CoA + H2O <=> (3S)-3-Hydroxyadipyl-CoA (R06942, EC 4.2.1.17). Catalysed by 3-hydroxyacyl-CoA dehydrogenase / enoyl-CoA hydratase / 3-hydroxybutyryl-CoA epimerase: Sbal117_2899; 3-hydroxyacyl-CoA dehydrogenase / enoyl-CoA hydratase / 3-hydroxybutyryl-CoA epimerase / enoyl-CoA isomerase: Sbal117_0021.
  (3S)-3-Hydroxyadipyl-CoA <=> 3-Oxoadipyl-CoA. (3S)-3-Hydroxyadipyl-CoA + NAD+ <=> 3-Oxoadipyl-CoA + NADH + H+ (R06941, EC 1.1.1.35). Catalysed by 3-hydroxyacyl-CoA dehydrogenase / enoyl-CoA hydratase / 3-hydroxybutyryl-CoA epimerase: Sbal117_2899; 3-hydroxyacyl-CoA dehydrogenase / enoyl-CoA hydratase / 3-hydroxybutyryl-CoA epimerase / enoyl-CoA isomerase: Sbal117_0021.
  3-Oxoadipyl-CoA <=> Succinyl-CoA. Succinyl-CoA + Acetyl-CoA <=> CoA + 3-Oxoadipyl-CoA (R00829, EC 2.3.1.16). Catalysed by acetyl-CoA acyltransferase: Sbal117_0020, Sbal117_2900.
  Acetate <=> Acetyl-CoA. ATP + Acetate + CoA <=> AMP + Diphosphate + Acetyl-CoA (R00235, EC 6.2.1.1). Catalysed by acetyl-CoA synthetase: Sbal117_1869.
  Formate + Tetrahydrofolate <=> 10-Formyltetrahydrofolate. Tetrahydrofolate + Formate + ATP <=> ADP + Orthophosphate + 10-Formyltetrahydrofolate (R00943, EC 6.3.4.3). Catalysed by formate--tetrahydrofolate ligase: Sbal117_0622.
  10-Formyltetrahydrofolate <=> 5,10-Methenyltetrahydrofolate. 5,10-Methenyltetrahydrofolate + H2O <=> 10-Formyltetrahydrofolate + H+ (R01655, EC 3.5.4.9). Catalysed by methylenetetrahydrofolate dehydrogenase (NADP+) / methenyltetrahydrofolate cyclohydrolase: Sbal117_1715.
  5,10-Methenyltetrahydrofolate <=> 5,10-Methylenetetrahydrofolate. 5,10-Methylenetetrahydrofolate + NADP+ <=> 5,10-Methenyltetrahydrofolate + NADPH (R01220, EC 1.5.1.5). Catalysed by methylenetetrahydrofolate dehydrogenase (NADP+) / methenyltetrahydrofolate cyclohydrolase: Sbal117_1715.
  5,10-Methylenetetrahydrofolate <=> 5-Methyltetrahydrofolate. 5-Methyltetrahydrofolate + NAD+ <=> 5,10-Methylenetetrahydrofolate + NADH + H+ (R07168, EC 1.5.1.54). Catalysed by methylenetetrahydrofolate reductase (NADH): Sbal117_3931.
  (2R)-3-Sulfolactate <=> 3-Sulfopyruvate. (2R)-3-Sulfolactate + NAD+ <=> 3-Sulfopyruvate + NADH + H+ (R07136, EC 1.1.1.37). Catalysed by malate dehydrogenase: Sbal117_0746.
  L-Aspartate <=> 4-Phospho-L-aspartate. ATP + L-Aspartate <=> ADP + 4-Phospho-L-aspartate (R00480, EC 2.7.2.4). Catalysed by aspartate kinase: Sbal117_0712, Sbal117_3255; bifunctional aspartokinase / homoserine dehydrogenase 1: Sbal117_1328; bifunctional aspartokinase / homoserine dehydrogenase 2: Sbal117_3932.
  4-Phospho-L-aspartate <=> L-Aspartate 4-semialdehyde. L-Aspartate 4-semialdehyde + Orthophosphate + NADP+ <=> 4-Phospho-L-aspartate + NADPH + H+ (R02291, EC 1.2.1.11). Catalysed by aspartate-semialdehyde dehydrogenase: Sbal117_2880.
  S,S-Dimethyl-beta-propiothetin <=> Dimethyl sulfide + Acrylic acid (R02574, EC 4.4.1.3). Catalysed by dimethylpropiothetin dethiomethylase: Sbal117_0357.
  3-Oxopropanoate <=> Acetyl-CoA. 3-Oxopropanoate + CoA + NAD+ <=> Acetyl-CoA + CO2 + NADH + H+ (R00705, EC 1.2.1.18, 1.2.1.27). Catalysed by malonate-semialdehyde dehydrogenase (acetylating) / methylmalonate-semialdehyde dehydrogenase: Sbal117_1194, Sbal117_1606.
  3-Oxopropanoate <=> Acetyl-CoA. 3-Oxopropanoate + CoA + NADP+ <=> Acetyl-CoA + CO2 + NADPH + H+ (R00706, EC 1.2.1.18). Catalysed by malonate-semialdehyde dehydrogenase (acetylating) / methylmalonate-semialdehyde dehydrogenase: Sbal117_1194, Sbal117_1606.
  Oxaloacetate <=> Phosphoenolpyruvate. ATP + Oxaloacetate <=> ADP + Phosphoenolpyruvate + CO2 (R00341, EC 4.1.1.49). Catalysed by phosphoenolpyruvate carboxykinase (ATP): Sbal117_4379.
  (S)-Malate <=> Pyruvate + CO2. (S)-Malate + NADP+ <=> Pyruvate + CO2 + NADPH + H+ (R00216, EC 1.1.1.40). Catalysed by malate dehydrogenase (oxaloacetate-decarboxylating)(NADP+): Sbal117_3999.
  3-(Methylthio)propanoyl-CoA <=> 3-(Methylthio)acryloyl-CoA. 3-(Methylthio)propanoyl-CoA + Acceptor <=> 3-(Methylthio)acryloyl-CoA + Reduced acceptor (R11130, EC 1.3.99.41). Catalysed by 3-(methylsulfanyl)propanoyl-CoA dehydrogenase: Sbal117_1841, Sbal117_2167.
  Nitrite <=> Nitrate. Nitrite + Acceptor + H2O <=> Nitrate + Reduced acceptor (R00798, EC 1.7.99.-). Catalysed by nitrate reductase (cytochrome): Sbal117_2029, Sbal117_3653.
  Nitrite <=> Ammonia. Ammonia + 2 H2O + 6 Ferricytochrome c <=> Nitrite + 6 Ferrocytochrome c + 6 H+ (R05712, EC 1.7.2.2). Catalysed by nitrite reductase (cytochrome c-552): Sbal117_0718.
  Acetaldehyde <=> Acetate. Acetaldehyde + NADP+ + H2O <=> Acetate + NADPH + H+ (R00711, EC 1.2.1.-). Catalysed by aldehyde dehydrogenase: Sbal117_0350.
  Glycolate <=> Glyoxylate. Glycolate + NAD+ <=> Glyoxylate + NADH + H+ (R00717, EC 1.1.1.29). Catalysed by glycerate dehydrogenase: Sbal117_1085.
  Succinate <=> Fumarate. Succinate + 2 Ferricytochrome c <=> Fumarate + 2 Ferrocytochrome c (R13137, EC 1.3.2.4). Catalysed by fumarate reductase (cytochrome): Sbal117_0955.
  Fumarate + Acetoacetate <=> 4-Fumarylacetoacetate. Acetoacetate + Fumarate <=> 4-Fumarylacetoacetate + H2O (R01364, EC 3.7.1.2). Catalysed by fumarylacetoacetate (FAA) hydrolase: Sbal117_1596.
  (S)-Malate <=> Glyoxylate. (S)-Malate + CoA <=> Acetyl-CoA + H2O + Glyoxylate (R00472, EC 2.3.3.9). Catalysed by malate synthase: Sbal117_1420.
  Pyruvate <=> Phosphoenolpyruvate. ATP + Pyruvate <=> ADP + Phosphoenolpyruvate (R00200, EC 2.7.1.40). Catalysed by pyruvate kinase: Sbal117_2366.
  Pyruvate <=> Acetyl-CoA. Pyruvate + CoA + NAD+ <=> Acetyl-CoA + CO2 + NADH + H+ (R00209, EC 1.2.1.104). Catalysed by pyruvate dehydrogenase E1 component: Sbal117_4072; dihydrolipoyl dehydrogenase: Sbal117_4070; pyruvate dehydrogenase E2 component (dihydrolipoyllysine-residue acetyltransferase): Sbal117_4071.
  Pyruvate <=> Acetyl-CoA. Acetyl-CoA + Formate <=> CoA + Pyruvate (R00212, EC 2.3.1.54). Catalysed by formate C-acetyltransferase: Sbal117_2803.
  Succinate semialdehyde <=> Succinate. Succinate semialdehyde + NAD+ + H2O <=> Succinate + NADH + H+ (R00713, EC 1.2.1.16). Catalysed by succinate-semialdehyde dehydrogenase / glutarate-semialdehyde dehydrogenase: Sbal117_1215, Sbal117_3496.
  Succinate semialdehyde <=> Succinate. Succinate semialdehyde + NADP+ + H2O <=> Succinate + NADPH + H+ (R00714, EC 1.2.1.16, 1.2.1.79). Catalysed by succinate-semialdehyde dehydrogenase / glutarate-semialdehyde dehydrogenase: Sbal117_1215, Sbal117_3496.
  L-Glutamate <=> L-Glutamine. 2 L-Glutamate + NADP+ <=> L-Glutamine + 2-Oxoglutarate + NADPH + H+ (R00114, EC 1.4.1.13). Catalysed by glutamate synthase (NADPH) large chain: Sbal117_1279; glutamate synthase (NADPH) small chain: Sbal117_1278.
  L-Glutamate <=> 2-Oxoglutarate. L-Glutamate + NAD+ + H2O <=> 2-Oxoglutarate + Ammonia + NADH + H+ (R00243, EC 1.4.1.2). Catalysed by glutamate dehydrogenase: Sbal117_2576.
  2-Oxoglutarate <=> Succinyl-CoA. 2-Oxoglutarate + CoA + NAD+ <=> Succinyl-CoA + CO2 + NADH + H+ (R08549, EC 1.2.1.105). Catalysed by 2-oxoglutarate dehydrogenase E1 component: Sbal117_2652; dihydrolipoyl dehydrogenase: Sbal117_4070; 2-oxoglutarate dehydrogenase E2 component (dihydrolipoamide succinyltransferase): Sbal117_2651.
